Pathway: Microbial metabolism in diverse environments - Paenibacillus sp. FSL R5-0345 (part 1 of 2)
KEGG pathway paef01120
Organism: Paenibacillus sp. FSL R5-0345 (Prokaryotes > Bacteria > Bacilli > Paenibacillus)
Derived from the reference map by orthology, which does not show that the pathway is active here.
Class: Pathway map

Pentose phosphate pathway (Pentose phosphate cycle) (module M00004, complete in this genome):
1. beta-D-Glucose 6-phosphate <=> D-Glucono-1,5-lactone 6-phosphate. beta-D-Glucose 6-phosphate + NADP+ <=> D-Glucono-1,5-lactone 6-phosphate + NADPH + H+ (R02736, EC 1.1.1.363, 1.1.1.49). Catalysed by glucose-6-phosphate 1-dehydrogenase: R50345_17480, R50345_26235. Alternatively: beta-D-Glucose 6-phosphate + NAD+ <=> D-Glucono-1,5-lactone 6-phosphate + NADH + H+ (R10907, EC 1.1.1.363). Catalysed by glucose-6-phosphate 1-dehydrogenase: R50345_17480, R50345_26235.
2. D-Glucono-1,5-lactone 6-phosphate <=> 6-Phospho-D-gluconate. D-Glucono-1,5-lactone 6-phosphate + H2O <=> 6-Phospho-D-gluconate (R02035, EC 3.1.1.31). Catalysed by 6-phosphogluconolactonase: R50345_02100, R50345_12760.
3. 6-Phospho-D-gluconate <=> D-Ribulose 5-phosphate. 6-Phospho-D-gluconate + NADP+ <=> D-Ribulose 5-phosphate + CO2 + NADPH + H+ (R01528, EC 1.1.1.44). Catalysed by 6-phosphogluconate dehydrogenase: R50345_12315, R50345_17475. Alternatively: 6-Phospho-D-gluconate + NAD+ <=> D-Ribulose 5-phosphate + CO2 + NADH + H+ (R10221, EC 1.1.1.343). Catalysed by 6-phosphogluconate dehydrogenase: R50345_12315, R50345_17475.
4. D-Ribulose 5-phosphate <=> D-Xylulose 5-phosphate (R01529, EC 5.1.3.1). Catalysed by ribulose-phosphate 3-epimerase: R50345_12600.
5. From the product of step 3: D-Ribulose 5-phosphate <=> D-Ribose 5-phosphate. D-Ribose 5-phosphate <=> D-Ribulose 5-phosphate (R01056, EC 5.3.1.6). Catalysed by ribose 5-phosphate isomerase A: R50345_12810, R50345_29725.
6. D-Ribose 5-phosphate + D-Xylulose 5-phosphate <=> Sedoheptulose 7-phosphate + D-Glyceraldehyde 3-phosphate. Sedoheptulose 7-phosphate + D-Glyceraldehyde 3-phosphate <=> D-Ribose 5-phosphate + D-Xylulose 5-phosphate (R01641, EC 2.2.1.1). Catalysed by transketolase: R50345_06275.
7. Sedoheptulose 7-phosphate + D-Glyceraldehyde 3-phosphate <=> D-Erythrose 4-phosphate + D-Fructose 6-phosphate (R08575, EC 2.2.1.2). Catalysed by transaldolase: R50345_12795.
8. D-Erythrose 4-phosphate + D-Xylulose 5-phosphate <=> D-Fructose 6-phosphate + D-Glyceraldehyde 3-phosphate. D-Fructose 6-phosphate + D-Glyceraldehyde 3-phosphate <=> D-Erythrose 4-phosphate + D-Xylulose 5-phosphate (R01067, EC 2.2.1.1). Catalysed by transketolase: R50345_06275.
9. D-Fructose 6-phosphate <=> alpha-D-Glucose 6-phosphate. alpha-D-Glucose 6-phosphate <=> D-Fructose 6-phosphate (R13199, EC 5.3.1.9). Catalysed by glucose-6-phosphate isomerase: R50345_06295.
10. alpha-D-Glucose 6-phosphate <=> beta-D-Glucose 6-phosphate (R02739, EC 5.3.1.9). Catalysed by glucose-6-phosphate isomerase: R50345_06295.

Galacturonate degradation, bacteria, galacturonate => pyruvate + glyceraldehyde-3P (module M00631, complete in this genome):
1. D-Galacturonate <=> D-Tagaturonate (R01983, EC 5.3.1.12). Catalysed by glucuronate isomerase: R50345_00865.
2. D-Tagaturonate <=> D-Altronate. D-Altronate + NAD+ <=> D-Tagaturonate + NADH + H+ (R02555, EC 1.1.1.58). Catalysed by tagaturonate reductase: R50345_00875.
3. D-Altronate <=> 2-Dehydro-3-deoxy-D-gluconate. D-Altronate <=> 2-Dehydro-3-deoxy-D-gluconate + H2O (R01540, EC 4.2.1.7). Catalysed by altronate hydrolase: R50345_00880.
4. 2-Dehydro-3-deoxy-D-gluconate <=> 2-Dehydro-3-deoxy-6-phospho-D-gluconate. ATP + 2-Dehydro-3-deoxy-D-gluconate <=> ADP + 2-Dehydro-3-deoxy-6-phospho-D-gluconate (R01541, EC 2.7.1.45). Catalysed by 2-dehydro-3-deoxygluconokinase: R50345_23665, R50345_24810.
5. 2-Dehydro-3-deoxy-6-phospho-D-gluconate <=> Pyruvate + D-Glyceraldehyde 3-phosphate. 2-Dehydro-3-deoxy-6-phospho-D-gluconate <=> D-Glyceraldehyde 3-phosphate + Pyruvate (R05605, EC 4.1.2.14). Catalysed by 2-dehydro-3-deoxyphosphogluconate aldolase / (4S)-4-hydroxy-2-oxoglutarate aldolase: R50345_23660.

Formaldehyde assimilation, ribulose monophosphate pathway (module M00345, complete in this genome):
1. D-Ribulose 5-phosphate + Formaldehyde <=> D-arabino-Hex-3-ulose 6-phosphate (R05338, EC 4.1.2.43). Catalysed by 3-hexulose-6-phosphate synthase: R50345_29525.
2. D-arabino-Hex-3-ulose 6-phosphate <=> D-Fructose 6-phosphate (R05339, EC 5.3.1.27). Catalysed by 6-phospho-3-hexuloisomerase: R50345_29520.
3. D-Fructose 6-phosphate <=> D-Fructose 1,6-bisphosphate. ATP + D-Fructose 6-phosphate <=> ADP + D-Fructose 1,6-bisphosphate (R00756, EC 2.7.1.11). Catalysed by 6-phosphofructokinase 1: R50345_10720.
4. D-Fructose 1,6-bisphosphate <=> D-Glyceraldehyde 3-phosphate. D-Fructose 1,6-bisphosphate <=> Glycerone phosphate + D-Glyceraldehyde 3-phosphate (R01068, EC 4.1.2.13). Catalysed by fructose-bisphosphate aldolase, class I: R50345_17485; fructose-bisphosphate aldolase, class II: R50345_00630.

Phosphate acetyltransferase-acetate kinase pathway, acetyl-CoA => acetate (module M00579, complete in this genome):
1. Acetyl-CoA <=> Acetyl phosphate. Acetyl-CoA + Orthophosphate <=> CoA + Acetyl phosphate (R00230, EC 2.3.1.8). Catalysed by putative phosphotransacetylase: R50345_18440.
2. Acetyl phosphate <=> Acetate. ATP + Acetate <=> ADP + Acetyl phosphate (R00315, EC 2.7.2.1). Catalysed by acetate kinase: R50345_20540.

CAM (Crassulacean acid metabolism), dark (module M00168, complete in this genome):
1. Phosphoenolpyruvate + CO2 <=> Oxaloacetate. Orthophosphate + Oxaloacetate <=> H2O + Phosphoenolpyruvate + CO2 (R00345, EC 4.1.1.31). Catalysed by phosphoenolpyruvate carboxylase: R50345_27445.
2. Oxaloacetate <=> (S)-Malate. (S)-Malate + NAD+ <=> Oxaloacetate + NADH + H+ (R00342, EC 1.1.1.37). Catalysed by malate dehydrogenase: R50345_09640.

Reductive pentose phosphate cycle (Calvin cycle) (module M00165, partly present):
1. CO2 + D-Ribulose 1,5-bisphosphate <=> 3-Phospho-D-glycerate. Reaction R00024. No gene is listed for this step.
2. 3-Phospho-D-glycerate <=> 3-Phospho-D-glyceroyl phosphate. ATP + 3-Phospho-D-glycerate <=> ADP + 3-Phospho-D-glyceroyl phosphate (R01512, EC 2.7.2.3). Catalysed by phosphoglycerate kinase: pgk (R50345_00960).
3. 3-Phospho-D-glyceroyl phosphate <=> D-Glyceraldehyde 3-phosphate. D-Glyceraldehyde 3-phosphate + Orthophosphate + NAD+ <=> 3-Phospho-D-glyceroyl phosphate + NADH + H+ (R01061, EC 1.2.1.12). Catalysed by glyceraldehyde 3-phosphate dehydrogenase (phosphorylating): R50345_00955.
4. D-Glyceraldehyde 3-phosphate <=> Glycerone phosphate (R01015, EC 5.3.1.1). Catalysed by triosephosphate isomerase (TIM): tpiA (R50345_00965).
5. D-Glyceraldehyde 3-phosphate + Glycerone phosphate <=> D-Fructose 1,6-bisphosphate. Reaction R01068 (R50345_17485, R50345_00630), as in step 4 of module M00345.
6. D-Fructose 1,6-bisphosphate <=> D-Fructose 6-phosphate. D-Fructose 1,6-bisphosphate + H2O <=> D-Fructose 6-phosphate + Orthophosphate (R00762, EC 3.1.3.11). Catalysed by fructose-1,6-bisphosphatase II: glpX (R50345_05185).
7. D-Fructose 6-phosphate + D-Glyceraldehyde 3-phosphate <=> D-Erythrose 4-phosphate + D-Xylulose 5-phosphate. Reaction R01067 (R50345_06275), as in step 8 of module M00004.
8. D-Erythrose 4-phosphate + Glycerone phosphate <=> Sedoheptulose 1,7-bisphosphate. Sedoheptulose 1,7-bisphosphate <=> Glycerone phosphate + D-Erythrose 4-phosphate (R01829, EC 4.1.2.13). Catalysed by fructose-bisphosphate aldolase, class I: R50345_17485; fructose-bisphosphate aldolase, class II: R50345_00630.
9. From the product of step 7: D-Erythrose 4-phosphate + D-Fructose 6-phosphate <=> Sedoheptulose 7-phosphate + D-Glyceraldehyde 3-phosphate. Reaction R08575 (R50345_12795), as in step 7 of module M00004.
10. From the product of step 8: Sedoheptulose 1,7-bisphosphate <=> Sedoheptulose 7-phosphate. Reaction R01845. No gene is listed for this step.
11. Sedoheptulose 7-phosphate + D-Glyceraldehyde 3-phosphate <=> D-Ribose 5-phosphate + D-Xylulose 5-phosphate. Reaction R01641 (R50345_06275), as in step 6 of module M00004.
12. D-Ribose 5-phosphate <=> D-Ribulose 5-phosphate. Reaction R01056 (R50345_12810, R50345_29725), as in step 5 of module M00004.
13. From the product of step 11: D-Xylulose 5-phosphate <=> D-Ribulose 5-phosphate. Reaction R01529 (R50345_12600), as in step 4 of module M00004.
14. D-Ribulose 5-phosphate <=> D-Ribulose 1,5-bisphosphate. Reaction R01523. No gene is listed for this step.

Reductive citrate cycle (Arnon-Buchanan cycle) (module M00173, partly present):
1. Acetyl-CoA <=> Pyruvate. 2 Reduced ferredoxin + Acetyl-CoA + CO2 + 2 H+ <=> 2 Oxidized ferredoxin + Pyruvate + CoA (R01196, EC 1.2.7.1). Catalysed by pyruvate ferredoxin oxidoreductase alpha subunit: R50345_17345; pyruvate ferredoxin oxidoreductase gamma subunit: R50345_17350.
2. Pyruvate <=> Phosphoenolpyruvate. Reaction R00199 or R00206. No gene is listed for this step.
3. Phosphoenolpyruvate <=> Oxaloacetate. Reaction R00345 (R50345_27445), as in step 1 of module M00168.
4. Oxaloacetate <=> (S)-Malate. Reaction R00342 (R50345_09640), as in step 2 of module M00168.
5. (S)-Malate <=> Fumarate. (S)-Malate <=> Fumarate + H2O (R01082, EC 4.2.1.2). Catalysed by fumarate hydratase, class I: R50345_09670.
6. Fumarate <=> Succinate. Quinone + Succinate <=> Hydroquinone + Fumarate (R02164, EC 1.3.5.1). Catalysed by succinate dehydrogenase flavoprotein subunit: sdhA (R50345_25575); succinate dehydrogenase iron-sulfur subunit: sdhB (R50345_25570); succinate dehydrogenase cytochrome b subunit: R50345_25580.
7. Succinate <=> Succinyl-CoA. ATP + Succinate + CoA <=> ADP + Orthophosphate + Succinyl-CoA (R00405, EC 6.2.1.5). Catalysed by succinyl-CoA synthetase alpha subunit: R50345_18900; succinyl-CoA synthetase beta subunit: sucC (R50345_18905).
8. Succinyl-CoA <=> 2-Oxoglutarate. Reaction R01197. No gene is listed for this step.
9. 2-Oxoglutarate <=> Isocitrate. Isocitrate + NADP+ <=> 2-Oxoglutarate + CO2 + NADPH + H+ (R00267, EC 1.1.1.42). Catalysed by isocitrate dehydrogenase: R50345_09635.
10. Isocitrate <=> cis-Aconitate. Isocitrate <=> cis-Aconitate + H2O (R01900, EC 4.2.1.3). Catalysed by aconitate hydratase: R50345_02955.
11. cis-Aconitate <=> Citrate. Citrate <=> cis-Aconitate + H2O (R01325, EC 4.2.1.3). Catalysed by aconitate hydratase: R50345_02955.
12. Citrate <=> (3S)-Citryl-CoA. Reaction R01322. No gene is listed for this step.
13. (3S)-Citryl-CoA <=> Oxaloacetate + Acetyl-CoA. Reaction R00354. No gene is listed for this step.

Methylcitrate cycle (module M00982, partly present):
1. Oxaloacetate + Propanoyl-CoA <=> 2-Methylcitrate. 2-Methylcitrate + CoA <=> Propanoyl-CoA + Oxaloacetate + H2O (R00931, EC 2.3.3.5). Catalysed by 2-methylcitrate synthase: R50345_09630.
2. 2-Methylcitrate <=> 2-Methyl-trans-aconitate. Reaction R11263. No gene is listed for this step.
3. 2-Methyl-trans-aconitate <=> (Z)-But-2-ene-1,2,3-tricarboxylate. Reaction R11264. No gene is listed for this step.
4. (Z)-But-2-ene-1,2,3-tricarboxylate <=> (2S,3R)-3-Hydroxybutane-1,2,3-tricarboxylate. (2S,3R)-3-Hydroxybutane-1,2,3-tricarboxylate <=> (Z)-But-2-ene-1,2,3-tricarboxylate + H2O (R04425, EC 4.2.1.99). Catalysed by aconitate hydratase A / 2-methylisocitrate dehydratase: R50345_02955.
5. (2S,3R)-3-Hydroxybutane-1,2,3-tricarboxylate <=> Succinate. Reaction R00409. No gene is listed for this step.
6. Succinate <=> Fumarate. Reaction R02164 (sdhA, sdhB, R50345_25580), as in step 6 of module M00173.
7. Fumarate <=> (S)-Malate. Reaction R01082 (R50345_09670), as in step 5 of module M00173.
8. (S)-Malate <=> Oxaloacetate. Reaction R00342 (R50345_09640), as in step 2 of module M00168. Alternatively: (S)-Malate + Quinone <=> Oxaloacetate + Hydroquinone (R00361, EC 1.1.5.4). Catalysed by malate dehydrogenase (quinone): R50345_14280.

Assimilatory sulfate reduction, sulfate => H2S (module M00176, partly present):
1. Sulfate <=> Adenylyl sulfate. ATP + Sulfate <=> Diphosphate + Adenylyl sulfate (R00529, EC 2.7.7.4). Catalysed by sulfate adenylyltransferase: sat (R50345_27740).
2. Adenylyl sulfate <=> 3'-Phosphoadenylyl sulfate. Reaction R00509. No gene is listed for this step.
3. 3'-Phosphoadenylyl sulfate <=> Sulfite. Thioredoxin + 3'-Phosphoadenylyl sulfate <=> Thioredoxin disulfide + Sulfite + Adenosine 3',5'-bisphosphate (R02021, EC 1.8.4.8). Catalysed by phosphoadenosine phosphosulfate reductase: R50345_27745.
4. Sulfite <=> Hydrogen sulfide. Hydrogen sulfide + 3 NADP+ + 3 H2O <=> Sulfite + 3 NADPH + 3 H+ (R00858, EC 1.8.1.2). Catalysed by sulfite reductase (NADPH) flavoprotein alpha-component: R50345_20200; sulfite reductase (NADPH) hemoprotein beta-component: R50345_20195.

Assimilatory nitrate reduction, nitrate => ammonia (module M00531, partly present):
1. Nitrate <=> Nitrite. Reaction R00791 or R00794 or R00796 or R00798. No gene is listed for this step.
2. Nitrite <=> Ammonia. Ammonia + 3 NAD+ + 2 H2O <=> Nitrite + 3 NADH + 3 H+ (R00787, EC 1.7.1.4). Catalysed by nitrite reductase [NAD(P)H] small subunit: R50345_21845; nitrite reductase [NAD(P)H] large subunit: R50345_21850. Alternatively: Ammonia + 3 NADP+ + 2 H2O <=> Nitrite + 3 NADPH + 3 H+ (R00789, EC 1.7.1.4). Catalysed by nitrite reductase [NAD(P)H] small subunit: R50345_21845; nitrite reductase [NAD(P)H] large subunit: R50345_21850.

Further reactions:
Acetyl-CoA <=> Malonyl-CoA. ATP + Acetyl-CoA + HCO3- <=> ADP + Orthophosphate + Malonyl-CoA (R00742, EC 6.4.1.2). Catalysed by acetyl-CoA carboxylase, biotin carboxylase subunit: R50345_21570; acetyl-CoA carboxylase carboxyl transferase subunit alpha: R50345_09595; acetyl-CoA carboxylase carboxyl transferase subunit beta: R50345_09590; acetyl-CoA carboxylase biotin carboxyl carrier protein: R50345_21575.
Propenoyl-CoA <=> Propanoyl-CoA. Propanoyl-CoA + NADP+ <=> Propenoyl-CoA + NADPH + H+ (R00919, EC 1.3.1.-). Catalysed by acrylyl-CoA reductase (NADPH): R50345_11775.
Acetoacetyl-CoA <=> Acetyl-CoA. 2 Acetyl-CoA <=> CoA + Acetoacetyl-CoA (R00238, EC 2.3.1.9). Catalysed by acetyl-CoA C-acetyltransferase: R50345_06455.
Catechol <=> 2-Hydroxymuconate semialdehyde. Catechol + Oxygen <=> 2-Hydroxymuconate semialdehyde (R00816, EC 1.13.11.2). Catalysed by catechol 2,3-dioxygenase: R50345_12065.
4-Hydroxy-2-oxopentanoate <=> Pyruvate + Acetaldehyde. Acetaldehyde + Pyruvate <=> 4-Hydroxy-2-oxopentanoate (R00750, EC 4.1.3.39). Catalysed by 4-hydroxy 2-oxovalerate aldolase: R50345_06930.
Acetaldehyde <=> Acetyl-CoA. Acetaldehyde + CoA + NAD+ <=> Acetyl-CoA + NADH + H+ (R00228, EC 1.2.1.10). Catalysed by acetaldehyde dehydrogenase / alcohol dehydrogenase: R50345_21790.
4-Methylcatechol <=> 2-Hydroxy-5-methyl-cis,cis-muconic semialdehyde. 4-Methylcatechol + Oxygen <=> 2-Hydroxy-5-methyl-cis,cis-muconic semialdehyde (R05295, EC 1.13.11.2). Catalysed by catechol 2,3-dioxygenase: R50345_12065.
(R)-3-Hydroxybutanoyl-CoA <=> Crotonoyl-CoA. (R)-3-Hydroxybutanoyl-CoA <=> Crotonoyl-CoA + H2O (R03027, EC 4.2.1.55). Catalysed by 3-hydroxybutyryl-CoA dehydratase: R50345_06465.
Oxaloacetate + Acetyl-CoA <=> Citrate. Citrate + CoA <=> Acetyl-CoA + H2O + Oxaloacetate (R00351, EC 2.3.3.1, 2.3.3.5). Catalysed by citrate synthase: R50345_09630.
Isocitrate <=> Oxalosuccinate. Isocitrate + NADP+ <=> Oxalosuccinate + NADPH + H+ (R01899, EC 1.1.1.42). Catalysed by isocitrate dehydrogenase: R50345_09635.
Oxalosuccinate <=> 2-Oxoglutarate. Oxalosuccinate <=> 2-Oxoglutarate + CO2 (R00268, EC 1.1.1.42). Catalysed by isocitrate dehydrogenase: R50345_09635.
2-Oxoglutarate <=> L-Glutamate. L-Glutamate + NADP+ + H2O <=> 2-Oxoglutarate + Ammonia + NADPH + H+ (R00248, EC 1.4.1.13, 1.4.1.4). Catalysed by glutamate dehydrogenase (NADP+): R50345_29575; glutamate synthase (NADPH) large chain: R50345_04730; glutamate synthase (NADPH) small chain: R50345_01595, R50345_16900.
Glycine <=> L-Serine. 5,10-Methylenetetrahydrofolate + Glycine + H2O <=> Tetrahydrofolate + L-Serine (R00945, EC 2.1.2.1). Catalysed by glycine hydroxymethyltransferase: R50345_28825.
D-Glycerate <=> 2-Phospho-D-glycerate. D-Glycerate + ATP <=> 2-Phospho-D-glycerate + ADP (R08572, EC 2.7.1.165). Catalysed by glycerate 2-kinase: R50345_29700.
2-Phospho-D-glycerate <=> Phosphoenolpyruvate. 2-Phospho-D-glycerate <=> Phosphoenolpyruvate + H2O (R00658, EC 4.2.1.11). Catalysed by enolase 1/2/3: eno (R50345_00975).
(3S)-3-Hydroxyadipyl-CoA <=> 3-Oxoadipyl-CoA. (3S)-3-Hydroxyadipyl-CoA + NAD+ <=> 3-Oxoadipyl-CoA + NADH + H+ (R06941, EC 1.1.1.157). Catalysed by 3-hydroxybutyryl-CoA dehydrogenase: R50345_20545.
Acetate <=> Acetyl-CoA. ATP + Acetate + CoA <=> AMP + Diphosphate + Acetyl-CoA (R00235, EC 6.2.1.1). Catalysed by acetyl-CoA synthetase: R50345_03865, R50345_12390.
Formate + Tetrahydrofolate <=> 10-Formyltetrahydrofolate. Tetrahydrofolate + Formate + ATP <=> ADP + Orthophosphate + 10-Formyltetrahydrofolate (R00943, EC 6.3.4.3). Catalysed by formate--tetrahydrofolate ligase: R50345_29030.
10-Formyltetrahydrofolate <=> 5,10-Methenyltetrahydrofolate. 5,10-Methenyltetrahydrofolate + H2O <=> 10-Formyltetrahydrofolate + H+ (R01655, EC 3.5.4.9). Catalysed by methylenetetrahydrofolate dehydrogenase (NADP+) / methenyltetrahydrofolate cyclohydrolase: R50345_21545.
5,10-Methenyltetrahydrofolate <=> 5,10-Methylenetetrahydrofolate. 5,10-Methylenetetrahydrofolate + NADP+ <=> 5,10-Methenyltetrahydrofolate + NADPH (R01220, EC 1.5.1.5). Catalysed by methylenetetrahydrofolate dehydrogenase (NADP+) / methenyltetrahydrofolate cyclohydrolase: R50345_21545.
5,10-Methylenetetrahydrofolate <=> 5-Methyltetrahydrofolate. 5-Methyltetrahydrofolate + NAD+ <=> 5,10-Methylenetetrahydrofolate + NADH + H+ (R07168, EC 1.5.1.54). Catalysed by methionine synthase / methylenetetrahydrofolate reductase (NADH): R50345_12530.
(2R)-3-Sulfolactate <=> 3-Sulfopyruvate. (2R)-3-Sulfolactate + NAD+ <=> 3-Sulfopyruvate + NADH + H+ (R07136, EC 1.1.1.37). Catalysed by malate dehydrogenase: R50345_09640.
L-Aspartate <=> 4-Phospho-L-aspartate. ATP + L-Aspartate <=> ADP + 4-Phospho-L-aspartate (R00480, EC 2.7.2.4). Catalysed by aspartate kinase: R50345_18555, R50345_21635.
4-Phospho-L-aspartate <=> L-Aspartate 4-semialdehyde. L-Aspartate 4-semialdehyde + Orthophosphate + NADP+ <=> 4-Phospho-L-aspartate + NADPH + H+ (R02291, EC 1.2.1.11). Catalysed by aspartate-semialdehyde dehydrogenase: R50345_12915.
L-Xylulose 5-phosphate <=> L-Ribulose 5-phosphate. L-Ribulose 5-phosphate <=> L-Xylulose 5-phosphate (R03244, EC 5.1.3.22). Catalysed by L-ribulose-5-phosphate 3-epimerase: R50345_22050.
L-Ribulose 5-phosphate <=> D-Xylulose 5-phosphate (R05850, EC 5.1.3.4). Catalysed by L-ribulose-5-phosphate 4-epimerase: araD (R50345_15155).
3-Oxopropanoate <=> Acetyl-CoA. 3-Oxopropanoate + CoA + NAD+ <=> Acetyl-CoA + CO2 + NADH + H+ (R00705, EC 1.2.1.18, 1.2.1.27). Catalysed by malonate-semialdehyde dehydrogenase (acetylating) / methylmalonate-semialdehyde dehydrogenase: R50345_29325.
3-Oxopropanoate <=> Acetyl-CoA. 3-Oxopropanoate + CoA + NADP+ <=> Acetyl-CoA + CO2 + NADPH + H+ (R00706, EC 1.2.1.18). Catalysed by malonate-semialdehyde dehydrogenase (acetylating) / methylmalonate-semialdehyde dehydrogenase: R50345_29325.
Acetaldehyde <=> Acetate. Acetaldehyde + NAD+ + H2O <=> Acetate + NADH + H+ (R00710, EC 1.2.1.3). Catalysed by aldehyde dehydrogenase (NAD+): R50345_29465.
Pyruvate <=> Phosphoenolpyruvate. ATP + Pyruvate <=> ADP + Phosphoenolpyruvate (R00200, EC 2.7.1.40). Catalysed by pyruvate kinase: R50345_09600.
Phosphonoacetaldehyde <=> Acetaldehyde. Phosphonoacetaldehyde + H2O <=> Acetaldehyde + Orthophosphate (R00747, EC 3.11.1.1). Catalysed by phosphonoacetaldehyde hydrolase: R50345_05575.
Pyruvate <=> Acetyl-CoA. Pyruvate + CoA + NAD+ <=> Acetyl-CoA + CO2 + NADH + H+ (R00209, EC 1.2.1.104). Catalysed by pyruvate dehydrogenase E1 component subunit alpha: R50345_16935; pyruvate dehydrogenase E1 component subunit beta: R50345_16930; dihydrolipoyl dehydrogenase: R50345_03610, R50345_16920, R50345_21385; pyruvate dehydrogenase E2 component (dihydrolipoyllysine-residue acetyltransferase): R50345_16925.
Pyruvate <=> Acetyl-CoA. Acetyl-CoA + Formate <=> CoA + Pyruvate (R00212, EC 2.3.1.54). Catalysed by formate C-acetyltransferase: R50345_21785.
(S)-3-Hydroxybutanoyl-CoA <=> Acetoacetyl-CoA. (S)-3-Hydroxybutanoyl-CoA + NADP+ <=> Acetoacetyl-CoA + NADPH + H+ (R01976, EC 1.1.1.157). Catalysed by 3-hydroxybutyryl-CoA dehydrogenase: R50345_20545.
L-Glutamate <=> L-Glutamine. 2 L-Glutamate + NADP+ <=> L-Glutamine + 2-Oxoglutarate + NADPH + H+ (R00114, EC 1.4.1.13). Catalysed by glutamate synthase (NADPH) large chain: R50345_04730; glutamate synthase (NADPH) small chain: R50345_01595, R50345_16900.
2-Oxoglutarate <=> Succinyl-CoA. 2-Oxoglutarate + CoA + NAD+ <=> Succinyl-CoA + CO2 + NADH + H+ (R08549, EC 1.2.1.105). Catalysed by 2-oxoglutarate dehydrogenase E1 component: R50345_01785; dihydrolipoyl dehydrogenase: R50345_03610, R50345_16920, R50345_21385; 2-oxoglutarate dehydrogenase E2 component (dihydrolipoamide succinyltransferase): R50345_01780.
L-Glutamyl-tRNA(Glu) <=> (S)-4-Amino-5-oxopentanoate. L-Glutamyl-tRNA(Glu) + NADPH + H+ <=> (S)-4-Amino-5-oxopentanoate + tRNA(Glu) + NADP+ (R04109, EC 1.2.1.70). Catalysed by glutamyl-tRNA reductase: R50345_24360.
(S)-4-Amino-5-oxopentanoate <=> 5-Aminolevulinate. 5-Aminolevulinate <=> (S)-4-Amino-5-oxopentanoate (R02272, EC 5.4.3.8). Catalysed by glutamate-1-semialdehyde 2,1-aminomutase: R50345_03005, R50345_24330.
5-Aminolevulinate <=> Porphobilinogen. 2 5-Aminolevulinate <=> Porphobilinogen + 2 H2O (R00036, EC 4.2.1.24). Catalysed by porphobilinogen synthase: R50345_24335.
Porphobilinogen <=> Hydroxymethylbilane. 4 Porphobilinogen + H2O <=> Hydroxymethylbilane + 4 Ammonia (R00084, EC 2.5.1.61). Catalysed by hydroxymethylbilane synthase: R50345_24345.
Hydroxymethylbilane <=> Uroporphyrinogen III. Hydroxymethylbilane <=> Uroporphyrinogen III + H2O (R03165, EC 4.2.1.75). Catalysed by uroporphyrinogen-III synthase: R50345_29065; uroporphyrinogen III methyltransferase / synthase: R50345_24340.
